One subsystem of Lactobacillus johnsonii FI9785 (Tjmoutinho/Lactobacillus), a genome-scale metabolic model of Lactobacillus johnsonii FI9785: 6 reactions and 7 genes.
The model file names no subsystems; reactions are grouped by the subsystem or pathway that their identifiers have in BiGG, VMH, KEGG or MetaCyc, so a group may be only a fragment of its pathway.

reaction | equation | compartment | EC | gene rule | PMID
ATP:6-deoxy-L-galactose 1-phosphotransferase | ATP + L-Fucose <-> ADP + H+ + L-Fucose 1-phosphate | cytosol | 2.7.1.52 | 633699_._4_._peg_._1584 | -
ATP:D-fructose 1-phosphotransferase | ATP + D-Fructose <-> ADP + H+ + D-fructose-1-phosphate | cytosol | 2.7.1.3 | 633699_._4_._peg_._1536 | -
ATP:D-fructose-1-phosphate 6-phosphotransferase | ATP + D-fructose-1-phosphate <-> ADP + H+ + D-fructose-1,6-bisphosphate | cytosol | 2.7.1.56 | (633699_._4_._peg_._152 and 633699_._4_._peg_._1584) or 633699_._4_._peg_._1277 | -
D-Fructose 1-phosphate D-glyceraldehyde-3-phosphate-lyase | D-fructose-1-phosphate <-> Glycerone-phosphate + D-Glyceraldehyde | cytosol | 4.1.2.13 | 633699_._4_._peg_._464 | -
L-Rhamnulose-1-phosphate lactaldehyde-lyase | L-Rhamnulose 1-phosphate <-> Glycerone-phosphate + L-Lactaldehyde | cytosol | 4.1.2.19 | 633699_._4_._peg_._590 | -
ATP:D-glyceraldehyde 3-phosphotransferase | ATP + D-Glyceraldehyde <-> ADP + H+ + Glyceraldehyde3-phosphate | cytosol | 2.7.1.28 | 633699_._4_._peg_._861 | -

Subsystem: Fructose and mannose metabolism